A KEGG organism pathway
Organism: Sinorhizobium alkalisoli (Prokaryotes > Bacteria > Alphaproteobacteria > Sinorhizobium) (part 7 of 9)
Genes are placed on KEGG's reference pathway by orthology. The organism may not use every step.

Further reactions
  2-Phenylacetamide <=> Phenylacetic acid. 2-Phenylacetamide + H2O <=> Phenylacetic acid + Ammonia (R02540, EC 3.5.1.4). Catalysed by amidase: EKH55_4681.
  Benzene-1,2,4-triol <=> 2-Maleylacetate. Benzene-1,2,4-triol + Oxygen <=> 2-Maleylacetate (R03891, EC 1.13.11.37). Catalysed by hydroxyquinol 1,2-dioxygenase: EKH55_4634, EKH55_4642.
  Benzene-1,2,4-triol <=> 3-Hydroxy-cis,cis-muconate. Benzene-1,2,4-triol + Oxygen <=> 3-Hydroxy-cis,cis-muconate (R04061, EC 1.13.11.37). Catalysed by hydroxyquinol 1,2-dioxygenase: EKH55_4634, EKH55_4642.
  3-Fumarylpyruvate <=> Fumarate + Pyruvate. 3-Fumarylpyruvate + H2O <=> Fumarate + Pyruvate (R01085, EC 3.7.1.20). Catalysed by fumarylpyruvate hydrolase: EKH55_1796.
  L-Phenylalanine <=> N-Acetyl-L-phenylalanine. Acetyl-CoA + L-Phenylalanine <=> CoA + N-Acetyl-L-phenylalanine (R00693, EC 2.3.1.53). Catalysed by L-phenylalanine/L-methionine N-acetyltransferase: EKH55_3609.
  L-Phenylalanine <=> 2-Phenylacetamide. L-Phenylalanine + Oxygen <=> 2-Phenylacetamide + CO2 (R00698, EC 1.11.1.21). Catalysed by catalase-peroxidase: EKH55_5543.
  Mandelonitrile <=> Prunasin. Prunasin + H2O <=> Mandelonitrile + D-Glucose (R02558, EC 3.2.1.21). Catalysed by beta-glucosidase: EKH55_2842.
  Prunasin <=> Amygdalin. Prunasin + D-Glucose <=> Amygdalin + H2O (R02985, EC 3.2.1.21). Catalysed by beta-glucosidase: EKH55_2842.
  Quercetin <=> Isoquercitrin. Isoquercitrin + H2O <=> Quercetin + beta-D-Glucose (R13065, EC 3.2.1.21). Catalysed by beta-glucosidase: EKH55_2842.
  Ferulate <=> Feruloyl-CoA. Ferulate + CoA + ATP <=> Feruloyl-CoA + Products of ATP breakdown (R05744, EC 6.2.1.34). Catalysed by trans-feruloyl-CoA synthase: EKH55_4150.
  4-Coumaryl alcohol <=> p-Hydroxyphenyl lignin (R04007, EC 1.11.1.21). Catalysed by catalase-peroxidase: EKH55_5543.
  Coniferyl alcohol <=> Guaiacyl lignin (R02596, EC 1.11.1.21). Catalysed by catalase-peroxidase: EKH55_5543.
  Sinapyl alcohol <=> Syringyl lignin (R03919, EC 1.11.1.21). Catalysed by catalase-peroxidase: EKH55_5543.
  Itaconate <=> Itaconyl-CoA. ATP + Itaconate + CoA <=> ADP + Orthophosphate + Itaconyl-CoA (R02404, EC 6.2.1.5). Catalysed by succinyl-CoA synthetase alpha subunit: EKH55_3012; succinyl-CoA synthetase beta subunit: EKH55_3013.
  Glycerone phosphate <=> Methylglyoxal. Glycerone phosphate <=> Methylglyoxal + Orthophosphate (R01016, EC 4.2.3.3). Catalysed by methylglyoxal synthase: EKH55_3435.
  2-Deoxy-5-keto-D-gluconic acid 6-phosphate <=> 2-Deoxy-5-keto-D-gluconic acid. 2-Deoxy-5-keto-D-gluconic acid + ATP <=> 2-Deoxy-5-keto-D-gluconic acid 6-phosphate + ADP (R05661, EC 2.7.1.92). Catalysed by 5-dehydro-2-deoxygluconokinase: EKH55_3600.
  D-Fructose 6-phosphate <=> D-Fructose 1,6-bisphosphate. Diphosphate + D-Fructose 6-phosphate <=> Orthophosphate + D-Fructose 1,6-bisphosphate (R00764, EC 2.7.1.90). Catalysed by diphosphate-dependent phosphofructokinase: EKH55_2189.
  D-Ribulose 5-phosphate <=> D-Ribulose. ATP + D-Ribulose <=> ADP + D-Ribulose 5-phosphate (R01526, EC 2.7.1.47). Catalysed by D-ribulokinase: EKH55_1383, EKH55_2489.
  D-Ribulose <=> Ribitol. Ribitol + NAD+ <=> D-Ribulose + NADH + H+ (R01895, EC 1.1.1.56). Catalysed by ribitol 2-dehydrogenase: EKH55_1384.
  GTP <=> GMP. GTP + H2O <=> GMP + Diphosphate (R00426, EC 3.6.1.9). Catalysed by nucleoside triphosphate diphosphatase: EKH55_1242.
  GTP <=> Guanosine 3'-diphosphate 5'-triphosphate. ATP + GTP <=> AMP + Guanosine 3'-diphosphate 5'-triphosphate (R00429, EC 2.7.6.5). Catalysed by GTP diphosphokinase / guanosine-3',5'-bis(diphosphate) 3'-diphosphatase: EKH55_0707.
  Guanosine 3'-diphosphate 5'-triphosphate <=> Guanosine 3',5'-bis(diphosphate). Guanosine 3'-diphosphate 5'-triphosphate + H2O <=> Guanosine 3',5'-bis(diphosphate) + Orthophosphate (R03409, EC 3.6.1.11, 3.6.1.40). Catalysed by exopolyphosphatase / guanosine-5'-triphosphate,3'-diphosphate pyrophosphatase: EKH55_0372, EKH55_0819.
  Guanosine 3',5'-bis(diphosphate) <=> GDP. Guanosine 3',5'-bis(diphosphate) + H2O <=> GDP + Diphosphate (R00336, EC 3.1.7.2). Catalysed by GTP diphosphokinase / guanosine-3',5'-bis(diphosphate) 3'-diphosphatase: EKH55_0707.
  GDP <=> GTP. GTP + Pyruvate <=> GDP + Phosphoenolpyruvate (R00430, EC 2.7.1.40). Catalysed by pyruvate kinase: EKH55_2747.
  GTP <=> 3',5'-Cyclic GMP. GTP <=> 3',5'-Cyclic GMP + Diphosphate (R00434, EC 4.6.1.1). Catalysed by adenylate cyclase: EKH55_0093, EKH55_0820, EKH55_1882, EKH55_2272, EKH55_2502, EKH55_2727, EKH55_2815, EKH55_2839, EKH55_3743, EKH55_3772, EKH55_3793, EKH55_4430, EKH55_4565, EKH55_4868, EKH55_4998, EKH55_5302, EKH55_5392, EKH55_5474.
  Guanine <=> GMP. GMP + Diphosphate <=> Guanine + 5-Phospho-alpha-D-ribose 1-diphosphate (R01229, EC 2.4.2.22, 2.4.2.8). Catalysed by hypoxanthine phosphoribosyltransferase: EKH55_2610; xanthine phosphoribosyltransferase: EKH55_1406.
  Xanthine <=> Xanthosine 5'-phosphate. Xanthosine 5'-phosphate + Diphosphate <=> Xanthine + 5-Phospho-alpha-D-ribose 1-diphosphate (R02142, EC 2.4.2.22, 2.4.2.8). Catalysed by hypoxanthine phosphoribosyltransferase: EKH55_2610; xanthine phosphoribosyltransferase: EKH55_1406.
  Xanthosine 5'-phosphate <=> Xanthosine. Xanthosine 5'-phosphate + H2O <=> Xanthosine + Orthophosphate (R02719, EC 3.1.3.5). Catalysed by 5'/3'-nucleotidase: EKH55_1311; 5'-nucleotidase / UDP-sugar diphosphatase: EKH55_2763.
  Xanthosine <=> Xanthine. Xanthosine + Orthophosphate <=> Xanthine + alpha-D-Ribose 1-phosphate (R02297, EC 2.4.2.1). Catalysed by purine-nucleoside phosphorylase: EKH55_3353.
  dGTP <=> dGMP. dGTP + H2O <=> dGMP + Diphosphate (R01855, EC 3.6.1.-). Catalysed by XTP/dITP diphosphohydrolase: EKH55_0006.
  dGTP <=> Deoxyguanosine. dGTP + H2O <=> Deoxyguanosine + Triphosphate (R01856, EC 3.1.5.1). Catalysed by dGTPase: EKH55_1298.
  Deoxyguanosine <=> dGMP. dGMP + H2O <=> Deoxyguanosine + Orthophosphate (R01968, EC 3.1.3.5, 3.1.3.89). Catalysed by 5'/3'-nucleotidase: EKH55_1311; 5'-nucleotidase: EKH55_0739; 5'-nucleotidase / UDP-sugar diphosphatase: EKH55_2763.
  Deoxyguanosine <=> Guanine. Deoxyguanosine + Orthophosphate <=> Guanine + 2-Deoxy-D-ribose 1-phosphate (R01969, EC 2.4.2.1). Catalysed by purine-nucleoside phosphorylase: EKH55_3353.
  Dihydrofolate <=> Folate. Dihydrofolate + NAD+ <=> Folate + NADH + H+ (R02235, EC 1.5.1.3). Catalysed by dihydrofolate reductase: EKH55_2124.
  Folate <=> Tetrahydrofolate. Tetrahydrofolate + 2 NAD+ <=> Folate + 2 NADH + 2 H+ (R00937, EC 1.5.1.3). Catalysed by dihydrofolate reductase: EKH55_2124.
  Tetrahydrofolate <=> 10-Formyltetrahydrofolate. 10-Formyltetrahydrofolate + H2O <=> Formate + Tetrahydrofolate (R00944, EC 3.5.1.10). Catalysed by formyltetrahydrofolate deformylase: EKH55_2891, EKH55_4304, EKH55_4517.
  Folinic acid <=> 5,10-Methenyltetrahydrofolate. ATP + Folinic acid + H+ <=> ADP + Orthophosphate + 5,10-Methenyltetrahydrofolate (R02301, EC 6.3.3.2). Catalysed by 5-formyltetrahydrofolate cyclo-ligase: EKH55_2715.
  Tetrahydrofolate <=> 10-Formyltetrahydrofolate. L-Methionyl-tRNA + 10-Formyltetrahydrofolate <=> Tetrahydrofolate + N-Formylmethionyl-tRNA (R03940, EC 2.1.2.9). Catalysed by methionyl-tRNA formyltransferase: EKH55_0056.
  Tetrahydrofolate <=> 5,10-Methenyltetrahydrofolate. 5'-Phosphoribosylglycinamide + 5,10-Methenyltetrahydrofolate + H2O <=> 5'-Phosphoribosyl-N-formylglycinamide + Tetrahydrofolate (R04326, EC 2.1.2.2). Catalysed by phosphoribosylglycinamide formyltransferase 1: EKH55_0814.
  Folate <=> Tetrahydrofolate. Tetrahydrofolate + 2 NADP+ <=> Folate + 2 NADPH + 2 H+ (R00940, EC 1.5.1.3). Catalysed by dihydrofolate reductase: EKH55_2124.
  Dihydrofolate <=> Folate. Dihydrofolate + NADP+ <=> Folate + NADPH + H+ (R02236, EC 1.5.1.3). Catalysed by dihydrofolate reductase: EKH55_2124.
  L-Methionine <=> Methanethiol. O-Acetyl-L-homoserine + Methanethiol <=> L-Methionine + Acetate (R00651, EC 2.5.1.49). Catalysed by O-acetylhomoserine (thiol)-lyase: EKH55_0968.
  Methanethiol <=> Hydrogen sulfide. Methanethiol + Oxygen + H2O <=> Hydrogen sulfide + Formaldehyde + Hydrogen peroxide (R01851, EC 1.8.3.4). Catalysed by methanethiol oxidase: EKH55_3732.
  Thiosulfate <=> Sulfite. Thiosulfate + Cyanide ion <=> Sulfite + Thiocyanate (R01931, EC 2.8.1.1). Catalysed by thiosulfate/3-mercaptopyruvate sulfurtransferase: EKH55_1422.
  AMP <=> Adenine. AMP + H2O <=> Adenine + D-Ribose 5-phosphate (R00182, EC 3.2.2.4). Catalysed by AMP nucleosidase: EKH55_0680.
  Adenosine <=> Adenine. Adenosine + Orthophosphate <=> Adenine + alpha-D-Ribose 1-phosphate (R01561, EC 2.4.2.1). Catalysed by purine-nucleoside phosphorylase: EKH55_3353; purine-nucleoside/S-methyl-5'-thioadenosine phosphorylase / adenosine deaminase: EKH55_2314.
  AMP <=> Adenine. AMP + Diphosphate <=> Adenine + 5-Phospho-alpha-D-ribose 1-diphosphate (R00190, EC 2.4.2.7). Catalysed by adenine phosphoribosyltransferase: EKH55_2361.
  ATP <=> AMP. ATP + H2O <=> AMP + Diphosphate (R00087, EC 3.6.1.9). Catalysed by nucleoside triphosphate diphosphatase: EKH55_1242.
  ATP <=> 3',5'-Cyclic AMP. ATP <=> 3',5'-Cyclic AMP + Diphosphate (R00089, EC 4.6.1.1). Catalysed by adenylate cyclase: EKH55_0093, EKH55_0820, EKH55_1882, EKH55_2272, EKH55_2502, EKH55_2727, EKH55_2815, EKH55_2839, EKH55_3743, EKH55_3772, EKH55_3793, EKH55_4430, EKH55_4565, EKH55_4868, EKH55_4998, EKH55_5302, EKH55_5392, EKH55_5474.
  3',5'-Cyclic AMP <=> AMP. 3',5'-Cyclic AMP + H2O <=> AMP (R00191, EC 3.1.4.53). Catalysed by 3',5'-cyclic-AMP phosphodiesterase: EKH55_3705.
  dATP <=> dADP. dATP + Pyruvate <=> dADP + Phosphoenolpyruvate (R01138, EC 2.7.1.40). Catalysed by pyruvate kinase: EKH55_2747.
  dADP <=> dAMP. ATP + dAMP <=> ADP + dADP (R01547, EC 2.7.4.3). Catalysed by adenylate kinase: EKH55_1143.
  dAMP <=> Deoxyadenosine. dAMP + H2O <=> Deoxyadenosine + Orthophosphate (R02088, EC 3.1.3.5, 3.1.3.89). Catalysed by 5'/3'-nucleotidase: EKH55_1311; 5'-nucleotidase: EKH55_0739; 5'-nucleotidase / UDP-sugar diphosphatase: EKH55_2763.
  Deoxyadenosine <=> Deoxyinosine. Deoxyadenosine + H2O <=> Deoxyinosine + Ammonia (R02556, EC 3.5.4.4). Catalysed by adenosine deaminase: EKH55_3385.
  Deoxyadenosine <=> Adenine. Deoxyadenosine + Orthophosphate <=> Adenine + 2-Deoxy-D-ribose 1-phosphate (R02557, EC 2.4.2.1). Catalysed by purine-nucleoside phosphorylase: EKH55_3353.
  L-Methionine <=> Methanethiol. L-Methionine + H2O <=> Methanethiol + Ammonia + 2-Oxobutanoate (R00654, EC 4.4.1.11). Catalysed by methionine-gamma-lyase: EKH55_2262, EKH55_5815.
  Cob(II)yrinate a,c diamide <=> Cob(I)yrinate a,c diamide. 2 Cob(II)yrinate a,c diamide + Reduced FMN <=> 2 Cob(I)yrinate a,c diamide + FMN + 2 H+ (R05218, EC 1.16.8.-). Catalysed by cob(II)yrinic acid a,c-diamide reductase: EKH55_1554.
  Cob(I)yrinate a,c diamide <=> Adenosyl cobyrinate a,c diamide. Cob(I)yrinate a,c diamide + ATP <=> Adenosyl cobyrinate a,c diamide + Triphosphate (R05220, EC 2.5.1.17). Catalysed by cob(I)alamin adenosyltransferase: EKH55_2599; cob(I)alamin adenosyltransferase: EKH55_1877.
  1-(5'-Phosphoribosyl)-5-amino-4-imidazolecarboxamide <=> 5-Amino-4-imidazolecarboxyamide. 1-(5'-Phosphoribosyl)-5-amino-4-imidazolecarboxamide + Diphosphate <=> 5-Amino-4-imidazolecarboxyamide + 5-Phospho-alpha-D-ribose 1-diphosphate (R04378, EC 2.4.2.7). Catalysed by adenine phosphoribosyltransferase: EKH55_2361.
  Hypoxanthine <=> Adenine. Adenine + H2O <=> Hypoxanthine + Ammonia (R01244, EC 3.5.4.2). Catalysed by adenine deaminase: EKH55_2403.
  Hypoxanthine <=> Deoxyinosine. Deoxyinosine + Orthophosphate <=> Hypoxanthine + 2-Deoxy-D-ribose 1-phosphate (R02748, EC 2.4.2.1). Catalysed by purine-nucleoside phosphorylase: EKH55_3353.
  IMP <=> Hypoxanthine. IMP + Diphosphate <=> Hypoxanthine + 5-Phospho-alpha-D-ribose 1-diphosphate (R01132, EC 2.4.2.8). Catalysed by hypoxanthine phosphoribosyltransferase: EKH55_2610.
  Dimethylallyl diphosphate <=> tRNA containing 6-isopentenyladenosine. Dimethylallyl diphosphate + tRNA adenine <=> Diphosphate + tRNA containing 6-isopentenyladenosine (R01122, EC 2.5.1.75). Catalysed by tRNA dimethylallyltransferase: EKH55_2117.
  3-Methyl-2-oxobutanoic acid <=> [Dihydrolipoyllysine-residue (2-methylpropanoyl)transferase] S-(2-methylpropanoyl)dihydrolipoyllysine. 3-Methyl-2-oxobutanoic acid + Enzyme N6-(lipoyl)lysine <=> [Dihydrolipoyllysine-residue (2-methylpropanoyl)transferase] S-(2-methylpropanoyl)dihydrolipoyllysine + CO2 (R01701, EC 1.2.4.4). Catalysed by 2-oxoisovalerate dehydrogenase E1 component subunit alpha: EKH55_2885; 2-oxoisovalerate dehydrogenase E1 component subunit beta: EKH55_2886; 2-oxoisovalerate dehydrogenase E1 component: EKH55_4840.
  2-Oxobutanoate <=> 2-(alpha-Hydroxypropyl)thiamine diphosphate. 2-Oxobutanoate + Thiamin diphosphate <=> 2-(alpha-Hydroxypropyl)thiamine diphosphate + CO2 (R10996, EC 1.2.4.4). Catalysed by 2-oxoisovalerate dehydrogenase E1 component subunit alpha: EKH55_2885; 2-oxoisovalerate dehydrogenase E1 component subunit beta: EKH55_2886; 2-oxoisovalerate dehydrogenase E1 component: EKH55_4840.
  2-(alpha-Hydroxypropyl)thiamine diphosphate <=> Enzyme N6-(S-propyldihydrolipoyl)lysine. 2-(alpha-Hydroxypropyl)thiamine diphosphate + Enzyme N6-(lipoyl)lysine <=> Enzyme N6-(S-propyldihydrolipoyl)lysine + Thiamin diphosphate (R10997, EC 1.2.4.4). Catalysed by 2-oxoisovalerate dehydrogenase E1 component subunit alpha: EKH55_2885; 2-oxoisovalerate dehydrogenase E1 component subunit beta: EKH55_2886; 2-oxoisovalerate dehydrogenase E1 component: EKH55_4840.
  (S)-3-Methyl-2-oxopentanoic acid <=> [Dihydrolipoyllysine-residue (2-methylpropanoyl)transferase] S-(2-methylbutanoyl)dihydrolipoyllysine. (S)-3-Methyl-2-oxopentanoic acid + Enzyme N6-(lipoyl)lysine <=> [Dihydrolipoyllysine-residue (2-methylpropanoyl)transferase] S-(2-methylbutanoyl)dihydrolipoyllysine + CO2 (R04225, EC 1.2.4.4). Catalysed by 2-oxoisovalerate dehydrogenase E1 component subunit alpha: EKH55_2885; 2-oxoisovalerate dehydrogenase E1 component subunit beta: EKH55_2886; 2-oxoisovalerate dehydrogenase E1 component: EKH55_4840.
  (S)-2-Methylbutanoyl-CoA <=> [Dihydrolipoyllysine-residue (2-methylpropanoyl)transferase] S-(2-methylbutanoyl)dihydrolipoyllysine. (S)-2-Methylbutanoyl-CoA + Enzyme N6-(dihydrolipoyl)lysine <=> CoA + [Dihydrolipoyllysine-residue (2-methylpropanoyl)transferase] S-(2-methylbutanoyl)dihydrolipoyllysine (R03174, EC 2.3.1.168). Catalysed by 2-oxoisovalerate dehydrogenase E2 component (dihydrolipoyl transacylase): EKH55_2887.
  alpha-D-Glucose <=> D-Fructose (R00878, EC 5.3.1.5). Catalysed by xylose isomerase: EKH55_2845.
  D-Fructose <=> D-Fructose 6-phosphate. ATP + D-Fructose <=> ADP + D-Fructose 6-phosphate (R00760, EC 2.7.1.4). Catalysed by fructokinase: EKH55_0105, EKH55_2945.
  D-Fructose 1-phosphate <=> Glycerone phosphate. D-Fructose 1-phosphate <=> Glycerone phosphate + D-Glyceraldehyde (R02568, EC 4.1.2.13). Catalysed by fructose-bisphosphate aldolase, class I: EKH55_2724; fructose-bisphosphate aldolase, class II: EKH55_5238.
  D-Mannose <=> D-Mannose 6-phosphate. Protein N(pi)-phospho-L-histidine + D-Mannose <=> Protein histidine + D-Mannose 6-phosphate (R02630, EC 2.7.1.191). Catalysed by mannose PTS system EIIA component: EKH55_3310.
  alpha-D-Glucose <=> beta-D-Glucose (R01602, EC 5.1.3.3). Catalysed by aldose 1-epimerase: EKH55_3067.
  beta-D-Glucose <=> beta-D-Glucose 6-phosphate. ATP + beta-D-Glucose <=> ADP + beta-D-Glucose 6-phosphate (R01600, EC 2.7.1.2). Catalysed by glucokinase: EKH55_3434.
  CTP <=> CMP. CTP + H2O <=> CMP + Diphosphate (R00515, EC 3.6.1.9, 3.6.1.-). Catalysed by nucleoside triphosphate diphosphatase: EKH55_1242; nucleoside triphosphate pyrophosphatase: EKH55_0205, EKH55_3270.
  CMP <=> Cytidine. CMP + H2O <=> Cytidine + Orthophosphate (R00511, EC 3.1.3.5). Catalysed by 5'/3'-nucleotidase: EKH55_1311; 5'-nucleotidase / UDP-sugar diphosphatase: EKH55_2763.
  Cytidine <=> Uridine. Cytidine + H2O <=> Uridine + Ammonia (R01878, EC 3.5.4.5). Catalysed by cytidine deaminase: EKH55_3352.
  Uracil <=> Cytosine. Cytosine + H2O <=> Uracil + Ammonia (R00974, EC 3.5.4.1). Catalysed by cytosine/creatinine deaminase: EKH55_4511, EKH55_4677.
  Uracil <=> Pseudouridine 5'-phosphate. Uracil + D-Ribose 5-phosphate <=> Pseudouridine 5'-phosphate + H2O (R01055, EC 4.2.1.70). Catalysed by pseudouridylate synthase: EKH55_1629.
  CDP <=> CMP. ATP + CMP <=> ADP + CDP (R00512, EC 2.7.4.25). Catalysed by CMP/dCMP kinase: EKH55_3494.
  dCTP <=> dUTP. dCTP + H2O <=> dUTP + Ammonia (R02325, EC 3.5.4.13). Catalysed by dCTP deaminase: EKH55_0131.
  dUDP <=> dUMP. ATP + dUMP <=> ADP + dUDP (R02098, EC 2.7.4.9). Catalysed by dTMP kinase: EKH55_1436.
  L-Lysine <=> (3S)-3,6-Diaminohexanoate (R00461, EC 5.4.3.2). Catalysed by lysine 2,3-aminomutase: EKH55_3518.
  D-Lysine <=> 6-Amino-2-oxohexanoate. D-Lysine + 2-Oxo acid <=> 6-Amino-2-oxohexanoate + D-Amino acid (R02851, EC 2.6.1.21). Catalysed by D-alanine transaminase: EKH55_1239, EKH55_1842.
  Cadaverine <=> 5-Aminopentanal. Cadaverine + H2O + Oxygen <=> 5-Aminopentanal + Ammonia + Hydrogen peroxide (R06740, EC 1.4.3.21). Catalysed by primary-amine oxidase: EKH55_4867.
  L-Serine <=> Dehydroalanine. L-Serine <=> Dehydroalanine + H2O (R00590, EC 4.3.1.17). Catalysed by L-serine dehydratase: EKH55_1177.
  L-Serine <=> L-Cysteine. L-Serine + Hydrogen sulfide <=> L-Cysteine + H2O (R00891, EC 4.2.1.22). Catalysed by cystathionine beta-synthase: EKH55_5517.
  L-Serine <=> 5,10-Methylenetetrahydromethanopterin. L-Serine + 5,6,7,8-Tetrahydromethanopterin <=> 5,10-Methylenetetrahydromethanopterin + Glycine + H2O (R09099, EC 2.1.2.1). Catalysed by glycine hydroxymethyltransferase: EKH55_0850, EKH55_4312.
  D-Glycerate <=> 2-Hydroxy-3-oxopropanoate. D-Glycerate + NAD+ <=> 2-Hydroxy-3-oxopropanoate + NADH + H+ (R01745, EC 1.1.1.60). Catalysed by 2-hydroxy-3-oxopropionate reductase: EKH55_3670, EKH55_3933.
  D-Glycerate <=> 2-Hydroxy-3-oxopropanoate. D-Glycerate + NADP+ <=> 2-Hydroxy-3-oxopropanoate + NADPH + H+ (R01747, EC 1.1.1.60). Catalysed by 2-hydroxy-3-oxopropionate reductase: EKH55_3670, EKH55_3933.
  N-Acetyl-D-glucosamine <=> N-Acetyl-alpha-D-glucosamine 1-phosphate. N-Acetyl-D-glucosamine + ATP <=> N-Acetyl-alpha-D-glucosamine 1-phosphate + ADP (R08968, EC 2.7.1.162, 2.7.1.-). Catalysed by N-acetylmuramate 1-kinase: EKH55_3306.
  Chitobiose <=> N-Acetyl-D-glucosamine. Chitobiose + H2O <=> 2 N-Acetyl-D-glucosamine (R00022, EC 3.2.1.52). Catalysed by beta-N-acetylhexosaminidase: EKH55_1302; hexosaminidase: EKH55_5262.
  Uroporphyrinogen I <=> Coproporphyrinogen I. Uroporphyrinogen I <=> Coproporphyrinogen I + 4 CO2 (R04972, EC 4.1.1.37). Catalysed by uroporphyrinogen decarboxylase: EKH55_3268.
  Heme <=> Heme O. Heme + H2O + trans,trans-Farnesyl diphosphate <=> Heme O + Diphosphate (R07411, EC 2.5.1.141). Catalysed by heme o synthase: EKH55_0521.
  Hydroxyproline <=> L-1-Pyrroline-3-hydroxy-5-carboxylate. Hydroxyproline + NAD+ <=> L-1-Pyrroline-3-hydroxy-5-carboxylate + NADH + H+ (R03291, EC 1.5.1.2). Catalysed by pyrroline-5-carboxylate reductase: EKH55_2308.
  Hydroxyproline <=> L-1-Pyrroline-3-hydroxy-5-carboxylate. Hydroxyproline + NADP+ <=> L-1-Pyrroline-3-hydroxy-5-carboxylate + NADPH + H+ (R03293, EC 1.5.1.2). Catalysed by pyrroline-5-carboxylate reductase: EKH55_2308.
  alpha-D-Ribose 1-phosphate <=> D-Ribose 5-phosphate (R01057, EC 5.4.2.2, 5.4.2.7). Catalysed by phosphoglucomutase: EKH55_2804; phosphopentomutase: EKH55_3384; phosphomannomutase / phosphoglucomutase: EKH55_5056.
  UMP <=> UTP. UTP + H2O <=> UMP + Diphosphate (R00662, EC 3.6.1.9, 3.6.1.-). Catalysed by nucleoside triphosphate diphosphatase: EKH55_1242; nucleoside triphosphate pyrophosphatase: EKH55_0205, EKH55_3270.
  UMP <=> Uridine. UMP + H2O <=> Uridine + Orthophosphate (R00963, EC 3.1.3.5). Catalysed by 5'/3'-nucleotidase: EKH55_1311; 5'-nucleotidase / UDP-sugar diphosphatase: EKH55_2763.
  UMP <=> Uracil. UMP + Diphosphate <=> Uracil + 5-Phospho-alpha-D-ribose 1-diphosphate (R00966, EC 2.4.2.9). Catalysed by uracil phosphoribosyltransferase: EKH55_3356.
  Thiamin diphosphate <=> Thiamin triphosphate. Thiamin diphosphate + ADP <=> Thiamin triphosphate + AMP (R11319, EC 2.7.4.3). Catalysed by adenylate kinase: EKH55_1143.
  Inositol 1-phosphate <=> myo-Inositol. Inositol 1-phosphate + H2O <=> myo-Inositol + Orthophosphate (R01185, EC 3.1.3.25). Catalysed by myo-inositol-1(or 4)-monophosphatase: EKH55_0420, EKH55_2736.
  myo-Inositol <=> 2,4,6/3,5-Pentahydroxycyclohexanone. myo-Inositol + NAD+ <=> 2,4,6/3,5-Pentahydroxycyclohexanone + NADH + H+ (R01183, EC 1.1.1.18). Catalysed by myo-inositol 2-dehydrogenase / D-chiro-inositol 1-dehydrogenase: EKH55_2450, EKH55_3848, EKH55_3865, EKH55_5784.
  2,4,6/3,5-Pentahydroxycyclohexanone <=> 3D-3,5/4-Trihydroxycyclohexane-1,2-dione. 2,4,6/3,5-Pentahydroxycyclohexanone <=> 3D-3,5/4-Trihydroxycyclohexane-1,2-dione + H2O (R02782, EC 4.2.1.44). Catalysed by inosose dehydratase: EKH55_3597, EKH55_3776, EKH55_3854.
  3D-3,5/4-Trihydroxycyclohexane-1,2-dione <=> 5-Deoxy-D-glucuronate. 3D-3,5/4-Trihydroxycyclohexane-1,2-dione + H2O <=> 5-Deoxy-D-glucuronate (R08603, EC 3.7.1.22). Catalysed by 3D-(3,5/4)-trihydroxycyclohexane-1,2-dione acylhydrolase (decyclizing): EKH55_3599, EKH55_3851.
  5-Deoxy-D-glucuronate <=> 2-Deoxy-5-keto-D-gluconic acid (R08503, EC 5.3.1.30). Catalysed by 5-deoxy-glucuronate isomerase: EKH55_3596.
  Menaquinone <=> Menaquinol. Menaquinone + H+ + NADH <=> Menaquinol + NAD+ (R02964, EC 1.6.5.2). Catalysed by NAD(P)H dehydrogenase (quinone): EKH55_2868; NAD(P)H dehydrogenase (quinone): EKH55_2074, EKH55_2094.
  4-Hydroxybenzoate <=> 4-Hydroxybenzaldehyde. 4-Hydroxybenzaldehyde + NAD+ + H2O <=> 4-Hydroxybenzoate + NADH + H+ (R01293, EC 1.2.1.28). Catalysed by benzaldehyde dehydrogenase (NAD): EKH55_1398.
  4-Hydroxybenzoate <=> 3,4-Dihydroxybenzoate. 4-Hydroxybenzoate + Oxygen + NADPH + H+ <=> 3,4-Dihydroxybenzoate + NADP+ + H2O (R01298, EC 1.14.13.2). Catalysed by p-hydroxybenzoate 3-monooxygenase: EKH55_4143.
  2-Polyprenyl-6-methoxyphenol <=> 2-Polyprenyl-6-methoxy-1,4-benzoquinone. 2-Polyprenyl-6-methoxyphenol + Oxygen <=> 2-Polyprenyl-6-methoxy-1,4-benzoquinone + H2O (R08773, EC 1.14.13.-). Catalysed by 2-octaprenyl-6-methoxyphenol hydroxylase: EKH55_1362, EKH55_3054.
  2-Polyprenyl-6-methoxy-1,4-benzoquinone <=> 2-Polyprenyl-3-methyl-6-methoxy-1,4-benzoquinone. 2-Polyprenyl-6-methoxy-1,4-benzoquinone + S-Adenosyl-L-methionine <=> 2-Polyprenyl-3-methyl-6-methoxy-1,4-benzoquinone + S-Adenosyl-L-homocysteine (R08774). Catalysed by demethylmenaquinone methyltransferase / 2-methoxy-6-polyprenyl-1,4-benzoquinol methylase: EKH55_3611.
  Links Ubiquinol and Ubiquinone. 2 Ubiquinol + Oxygen + 4 H+ <=> 2 Ubiquinone + 2 H2O + 4 H+ (R11325, EC 7.1.1.7). Catalysed by cytochrome bd ubiquinol oxidase subunit I: EKH55_0167; cytochrome bd ubiquinol oxidase subunit II: EKH55_0165.
  Carboxynorspermidine <=> Norspermidine. Carboxynorspermidine <=> Norspermidine + CO2 (R09082, EC 4.1.1.96). Catalysed by carboxynorspermidine decarboxylase: EKH55_2457.
  meso-2,6-Diaminoheptanedioate <=> UDP-N-acetylmuramoyl-L-alanyl-gamma-D-glutamyl-meso-2,6-diaminopimelate. ATP + UDP-N-acetylmuramoyl-L-alanyl-D-glutamate + meso-2,6-Diaminoheptanedioate <=> ADP + Orthophosphate + UDP-N-acetylmuramoyl-L-alanyl-gamma-D-glutamyl-meso-2,6-diaminopimelate (R02788, EC 6.3.2.13). Catalysed by UDP-N-acetylmuramoyl-L-alanyl-D-glutamate--2,6-diaminopimelate ligase: EKH55_2180.
  UDP-N-acetylmuramoyl-L-alanyl-gamma-D-glutamyl-meso-2,6-diaminopimelate <=> UDP-N-acetylmuramoyl-L-alanyl-D-glutamyl-6-carboxy-L-lysyl-D-alanyl-D-alanine. ATP + UDP-N-acetylmuramoyl-L-alanyl-gamma-D-glutamyl-meso-2,6-diaminopimelate + D-Alanyl-D-alanine <=> ADP + Orthophosphate + UDP-N-acetylmuramoyl-L-alanyl-D-glutamyl-6-carboxy-L-lysyl-D-alanyl-D-alanine (R04617, EC 6.3.2.10). Catalysed by UDP-N-acetylmuramoyl-tripeptide--D-alanyl-D-alanine ligase: EKH55_2179.
  UDP-N-acetylmuramoyl-L-alanyl-D-glutamyl-6-carboxy-L-lysyl-D-alanyl-D-alanine <=> Undecaprenyl-diphospho-N-acetylmuramoyl-L-alanyl-D-glutamyl-meso-2,6-diaminopimeloyl-D-alanyl-D-alanine. UDP-N-acetylmuramoyl-L-alanyl-D-glutamyl-6-carboxy-L-lysyl-D-alanyl-D-alanine + di-trans,poly-cis-Undecaprenyl phosphate <=> UMP + Undecaprenyl-diphospho-N-acetylmuramoyl-L-alanyl-D-glutamyl-meso-2,6-diaminopimeloyl-D-alanyl-D-alanine (R05630, EC 2.7.8.13). Catalysed by phospho-N-acetylmuramoyl-pentapeptide-transferase: EKH55_2178.
  Undecaprenyl-diphospho-N-acetylmuramoyl-L-alanyl-D-glutamyl-meso-2,6-diaminopimeloyl-D-alanyl-D-alanine <=> Undecaprenyl-diphospho-N-acetylmuramoyl-(N-acetylglucosamine)-L-alanyl-D-glutamyl-meso-2,6-diaminopimeloyl-D-alanyl-D-alanine. Undecaprenyl-diphospho-N-acetylmuramoyl-L-alanyl-D-glutamyl-meso-2,6-diaminopimeloyl-D-alanyl-D-alanine + UDP-N-acetyl-alpha-D-glucosamine <=> Undecaprenyl-diphospho-N-acetylmuramoyl-(N-acetylglucosamine)-L-alanyl-D-glutamyl-meso-2,6-diaminopimeloyl-D-alanyl-D-alanine + UDP (R05032, EC 2.4.1.227). Catalysed by UDP-N-acetylglucosamine--N-acetylmuramyl-(pentapeptide) pyrophosphoryl-undecaprenol N-acetylglucosamine transferase: EKH55_2175.
  UDP-glucose <=> D-Glucose 1-phosphate. UDP-glucose + H2O <=> UMP + D-Glucose 1-phosphate (R00287, EC 3.6.1.9). Catalysed by nucleoside triphosphate diphosphatase: EKH55_1242.
  Sucrose <=> D-Glucose + D-Fructose. Sucrose + H2O <=> D-Fructose + D-Glucose (R00801, EC 3.2.1.20, 3.2.1.26). Catalysed by alpha-glucosidase: EKH55_0283, EKH55_2404; beta-fructofuranosidase: EKH55_4418, EKH55_4577, EKH55_5453.
  UDP-glucose <=> alpha,alpha'-Trehalose 6-phosphate. UDP-glucose + alpha-D-Glucose 6-phosphate <=> UDP + alpha,alpha'-Trehalose 6-phosphate (R02737, EC 2.4.1.15). Catalysed by trehalose 6-phosphate synthase: EKH55_5370.
  alpha,alpha'-Trehalose 6-phosphate <=> alpha,alpha-Trehalose. alpha,alpha'-Trehalose 6-phosphate + H2O <=> alpha,alpha-Trehalose + Orthophosphate (R02778, EC 3.1.3.12). Catalysed by trehalose 6-phosphate phosphatase: EKH55_5369.
  Cellobiose <=> D-Glucose. Cellobiose + H2O <=> 2 D-Glucose (R00306, EC 3.2.1.21). Catalysed by beta-glucosidase: EKH55_2842.
  Cellodextrin <=> Cellobiose. Cellodextrin + (n-2) H2O <=> (n-2) D-Glucose + Cellobiose (R02887, EC 3.2.1.21). Catalysed by beta-glucosidase: EKH55_2842.
  beta-D-Glucoside <=> D-Glucose. beta-D-Glucoside + H2O <=> D-Glucose + ROH (R03527, EC 3.2.1.21). Catalysed by beta-glucosidase: EKH55_2842.
  D-Glucuronolactone <=> D-Glucarate. D-Glucuronolactone + NAD+ + 2 H2O <=> D-Glucarate + NADH + H+ (R02957, EC 1.2.1.3). Catalysed by aldehyde dehydrogenase (NAD+): EKH55_4248, EKH55_5022, EKH55_5306.
  L-Arabinonate <=> 2-Dehydro-3-deoxy-L-arabinonate. L-Arabinonate <=> 2-Dehydro-3-deoxy-L-arabinonate + H2O (R02522, EC 4.2.1.25). Catalysed by L-arabonate dehydrase: EKH55_2441.
  O-Succinyl-L-homoserine <=> 2-Oxobutanoate. O-Succinyl-L-homoserine + H2O <=> 2-Oxobutanoate + Succinate + Ammonia (R00999, EC 2.5.1.48). Catalysed by cystathionine gamma-synthase: EKH55_5836.
  O-Succinyl-L-homoserine <=> L-Homocysteine. O-Succinyl-L-homoserine + Hydrogen sulfide <=> L-Homocysteine + Succinate (R01288, EC 2.5.1.48, 2.5.1.-). Catalysed by cystathionine gamma-synthase: EKH55_5836; O-succinylhomoserine sulfhydrylase: EKH55_0130.
  Toluate <=> cis-1,2-Dihydroxy-4-methylcyclohexa-3,5-diene-1-carboxylate. Toluate + Oxygen + NADPH + H+ <=> cis-1,2-Dihydroxy-4-methylcyclohexa-3,5-diene-1-carboxylate + NADP+ (R05291, EC 1.14.12.-). Catalysed by benzoate/toluate 1,2-dioxygenase subunit alpha: EKH55_4344; benzoate/toluate 1,2-dioxygenase subunit beta: EKH55_4345; benzoate/toluate 1,2-dioxygenase reductase component: EKH55_4346.
  cis-1,2-Dihydroxy-4-methylcyclohexa-3,5-diene-1-carboxylate <=> 4-Methylcatechol. cis-1,2-Dihydroxy-4-methylcyclohexa-3,5-diene-1-carboxylate + NADP+ <=> 4-Methylcatechol + CO2 + NADPH + H+ (R05293, EC 1.3.1.67). Catalysed by dihydroxycyclohexadiene carboxylate dehydrogenase: EKH55_4347.
  Indole-3-acetaldehyde <=> Indole-3-acetate. Indole-3-acetaldehyde + NAD+ + H2O <=> Indole-3-acetate + NADH + H+ (R02678, EC 1.2.1.3). Catalysed by aldehyde dehydrogenase (NAD+): EKH55_4248, EKH55_5022, EKH55_5306.
  (Indol-3-yl)acetamide <=> Indole-3-acetate. (Indol-3-yl)acetamide + H2O <=> Indole-3-acetate + Ammonia (R03096, EC 3.5.1.4, 3.5.1.-). Catalysed by amidase: EKH55_4681; indoleacetamide hydrolase: EKH55_4670.
  (Indol-3-yl)acetamide <=> 3-Indoleacetonitrile. (Indol-3-yl)acetamide <=> 3-Indoleacetonitrile + H2O (R04020, EC 4.2.1.84). Catalysed by nitrile hydratase subunit alpha: EKH55_2107, EKH55_5846; nitrile hydratase subunit beta: EKH55_2106, EKH55_5845.
  Phenylacetyl-CoA <=> Phenylacetic acid. Phenylacetyl-CoA + H2O <=> Phenylacetic acid + CoA (R09840, EC 3.1.2.-). Catalysed by acyl-CoA thioesterase: EKH55_4853.
  3-Oxoadipate <=> 2-Maleylacetate. 3-Oxoadipate + NAD+ <=> 2-Maleylacetate + NADH + H+ (R02988, EC 1.3.1.32). Catalysed by maleylacetate reductase: EKH55_4635.
  3-Oxoadipate <=> 2-Maleylacetate. 3-Oxoadipate + NADP+ <=> 2-Maleylacetate + NADPH + H+ (R02989, EC 1.3.1.32). Catalysed by maleylacetate reductase: EKH55_4635.
  3-Hydroxyanthranilate <=> Cinnavalininate. 2 3-Hydroxyanthranilate + 4 Oxygen <=> Cinnavalininate + 2 Superoxide + 2 Hydrogen peroxide + 2 H+ (R02670, EC 1.11.1.21). Catalysed by catalase-peroxidase: EKH55_5543.
  Nicotinate D-ribonucleotide <=> Nicotinate. Nicotinate D-ribonucleotide + Diphosphate + ADP + Orthophosphate <=> Nicotinate + 5-Phospho-alpha-D-ribose 1-diphosphate + ATP + H2O + H+ (R01724, EC 6.3.4.21). Catalysed by nicotinate phosphoribosyltransferase: EKH55_0189.
  Nicotinate <=> Nicotinamide. Nicotinamide + H2O <=> Nicotinate + Ammonia (R01268, EC 3.5.1.19). Catalysed by nicotinamidase/pyrazinamidase: EKH55_0188.
  Nicotinate D-ribonucleotide <=> Deamino-NAD+. Deamino-NAD+ + H2O <=> AMP + Nicotinate D-ribonucleotide (R03004, EC 3.6.1.22, 3.6.1.9). Catalysed by NAD+ diphosphatase: EKH55_3447; nucleoside triphosphate diphosphatase: EKH55_1242.
  Nicotinate D-ribonucleotide <=> Nicotinate D-ribonucleoside. Nicotinate D-ribonucleotide + H2O <=> Nicotinate D-ribonucleoside + Orthophosphate (R03346, EC 3.1.3.5). Catalysed by 5'/3'-nucleotidase: EKH55_1311; 5'-nucleotidase / UDP-sugar diphosphatase: EKH55_2763.
  Nicotinate D-ribonucleoside <=> Nicotinate. Nicotinate D-ribonucleoside + Orthophosphate <=> Nicotinate + alpha-D-Ribose 1-phosphate + H+ (R02295, EC 2.4.2.1). Catalysed by purine-nucleoside phosphorylase: EKH55_3353.
  NAD+ <=> NADP+. ATP + NAD+ <=> ADP + NADP+ (R00104, EC 2.7.1.23). Catalysed by NAD+ kinase: EKH55_1093.
  NAD+ <=> NADP+. NADPH + NAD+ <=> NADP+ + NADH (R00112, EC 1.6.1.1). Catalysed by NAD(P) transhydrogenase: EKH55_1326.
  NAD+ <=> NADP+. NADPH + NAD+ + H+ <=> NADP+ + NADH + H+ (R13176, EC 7.1.1.1). Catalysed by proton-translocating NAD(P)+ transhydrogenase subunit alpha: EKH55_2817, EKH55_2818, EKH55_3857, EKH55_5686, EKH55_5687; proton-translocating NAD(P)+ transhydrogenase subunit beta: EKH55_2816, EKH55_3856, EKH55_5685.
  dGDP <=> dGTP. dGTP + Pyruvate <=> dGDP + Phosphoenolpyruvate (R01858, EC 2.7.1.40). Catalysed by pyruvate kinase: EKH55_2747.
  dGDP <=> dGMP. ATP + dGMP <=> ADP + dGDP (R02090, EC 2.7.4.8). Catalysed by guanylate kinase: EKH55_0782.
  dCDP <=> dCMP. ATP + dCMP <=> ADP + dCDP (R01665, EC 2.7.4.25). Catalysed by CMP/dCMP kinase: EKH55_3494.

This pathway is Metabolic pathways - Sinorhizobium alkalisoli.
KEGG pathway eak01100
